Pathway: Degradation of flavonoids - Brachyspira hyodysenteriae WA1
KEGG pathway bhy00946
Organism: Brachyspira hyodysenteriae WA1 (Prokaryotes > Bacteria > Spirochaetota > Brachyspira)
Genes are placed on KEGG's reference pathway by orthology. The organism may not use every step.
Only part of this genome's gene assignments is listed here.
Class: Metabolism > Biosynthesis of other secondary metabolites

Flavonoids are polyphenolic compounds with the C6-C3-C6 skeleton structure. Natural flavonoids, including their O-glycoside and C-glycoside forms, are synthesized as plant secondary metabolites and thus ubiquitously found in foods of plant origin. Because of the potential health benefits of dietary flavonoids, there has been much interest in characterizing the involvement of gut microbiome and identifying key metabolites and their interactions. For example, equol metabolized from soy products is known to have estrogenic activity.

Reactions
- Luteolin <=> Eriodictyol (R13069). Catalysed by flavone/flavonol reductase: wrbA (BHWA1_02501).
- Apigenin <=> Naringenin (R13066). Catalysed by flavone/flavonol reductase: wrbA.
- Daidzin => Daidzein. Daidzin + H2O <=> Daidzein + beta-D-Glucose (R13051, EC 3.2.1.21). Catalysed by beta-glucosidase: BHWA1_00085.
- Genistin => Genistein. Genistin + H2O <=> Genistein + beta-D-Glucose (R13052, EC 3.2.1.21). Catalysed by beta-glucosidase: BHWA1_00085.
- Isoquercitrin => Quercetin. Isoquercitrin + H2O <=> Quercetin + beta-D-Glucose (R13065, EC 3.2.1.21). Catalysed by beta-glucosidase: BHWA1_00085.
- Quercetin <=> Taxifolin (R13067). Catalysed by flavone/flavonol reductase: wrbA.
- Naringenin 7-O-beta-D-glucoside => Naringenin. Naringenin 7-O-beta-D-glucoside + H2O <=> Naringenin + beta-D-Glucose (R13081, EC 3.2.1.21). Catalysed by beta-glucosidase: BHWA1_00085.
- Kaempferol <=> Dihydrokaempferol (R13068). Catalysed by flavone/flavonol reductase: wrbA.
